Pathway: Metabolic pathways - Kaistella faecalis (part 3 of 5)
KEGG pathway cfae01100
Organism: Kaistella faecalis (Prokaryotes > Bacteria > Bacteroidota > Kaistella)
Genes are placed on KEGG's reference pathway by orthology. The organism may not use every step.

[Menaquinone biosynthesis, chorismate (+ polyprenyl-PP) => menaquinol (module M00116, partly present)]
(5) 2-Succinylbenzoate <=> 2-Succinylbenzoyl-CoA. ATP + 2-Succinylbenzoate + CoA <=> AMP + Diphosphate + 2-Succinylbenzoyl-CoA (R04030, EC 6.2.1.26). Catalysed by o-succinylbenzoate---CoA ligase: LL667_08195.
(6) 2-Succinylbenzoyl-CoA <=> 1,4-Dihydroxy-2-naphthoyl-CoA. 2-Succinylbenzoyl-CoA <=> 1,4-Dihydroxy-2-naphthoyl-CoA + H2O (R07263, EC 4.1.3.36). Catalysed by naphthoate synthase: LL667_01375.
(7) 1,4-Dihydroxy-2-naphthoyl-CoA <=> 1,4-Dihydroxy-2-naphthoate. 1,4-Dihydroxy-2-naphthoyl-CoA + H2O <=> 1,4-Dihydroxy-2-naphthoate + CoA (R07262, EC 3.1.2.28). Catalysed by 1,4-dihydroxy-2-naphthoyl-CoA hydrolase: LL667_03535.
(8) 1,4-Dihydroxy-2-naphthoate + all-trans-Polyprenyl diphosphate <=> Demethylmenaquinol. all-trans-Polyprenyl diphosphate + 1,4-Dihydroxy-2-naphthoate <=> Demethylmenaquinol + Diphosphate + CO2 (R10757, EC 2.5.1.74). Catalysed by 1,4-dihydroxy-2-naphthoate polyprenyltransferase: menA (LL667_01370).
(9) Demethylmenaquinol <=> Menaquinol. Demethylmenaquinol + S-Adenosyl-L-methionine <=> Menaquinol + S-Adenosyl-L-homocysteine (R09736, EC 2.1.1.163). Catalysed by demethylmenaquinone methyltransferase / 2-methoxy-6-polyprenyl-1,4-benzoquinol methylase: ubiE (LL667_10090).

[Phenylacetate degradation, phenylaxetate => acetyl-CoA/succinyl-CoA (module M00878, partly present)]
(1) Phenylacetic acid <=> Phenylacetyl-CoA. Reaction R02539. No gene is listed for this step.
(2) Phenylacetyl-CoA <=> 2-(1,2-Epoxy-1,2-dihydrophenyl)acetyl-CoA. Phenylacetyl-CoA + Oxygen + NADPH + H+ <=> 2-(1,2-Epoxy-1,2-dihydrophenyl)acetyl-CoA + H2O + NADP+ (R09838, EC 1.14.13.149). Catalysed by ring-1,2-phenylacetyl-CoA epoxidase subunit PaaA: paaA (LL667_08325); ring-1,2-phenylacetyl-CoA epoxidase subunit PaaB: paaB (LL667_04620); ring-1,2-phenylacetyl-CoA epoxidase subunit PaaC: paaC (LL667_04625); ring-1,2-phenylacetyl-CoA epoxidase subunit PaaD: paaJ (LL667_04630); ring-1,2-phenylacetyl-CoA epoxidase subunit PaaE: LL667_08335, LL667_11690.
(3) 2-(1,2-Epoxy-1,2-dihydrophenyl)acetyl-CoA <=> 2-Oxepin-2(3H)-ylideneacetyl-CoA (R09837, EC 5.3.3.18). Catalysed by 2-(1,2-epoxy-1,2-dihydrophenyl)acetyl-CoA isomerase: LL667_04635.
(4) 2-Oxepin-2(3H)-ylideneacetyl-CoA <=> 3-Oxo-5,6-dehydrosuberyl-CoA semialdehyde. 2-Oxepin-2(3H)-ylideneacetyl-CoA + H2O <=> 3-Oxo-5,6-dehydrosuberyl-CoA semialdehyde (R09836, EC 3.3.2.12). Catalysed by oxepin-CoA hydrolase / 3-oxo-5,6-dehydrosuberyl-CoA semialdehyde dehydrogenase: paaZ (LL667_04900).
(5) 3-Oxo-5,6-dehydrosuberyl-CoA semialdehyde <=> 3-Oxo-5,6-dehydrosuberyl-CoA. 3-Oxo-5,6-dehydrosuberyl-CoA semialdehyde + NADP+ + H2O <=> 3-Oxo-5,6-dehydrosuberyl-CoA + NADPH + H+ (R09820, EC 1.2.1.91). Catalysed by oxepin-CoA hydrolase / 3-oxo-5,6-dehydrosuberyl-CoA semialdehyde dehydrogenase: paaZ.
(6) 3-Oxo-5,6-dehydrosuberyl-CoA <=> 5-Carboxy-2-pentenoyl-CoA. 3-Oxo-5,6-dehydrosuberyl-CoA + CoA <=> 5-Carboxy-2-pentenoyl-CoA + Acetyl-CoA (R09839, EC 2.3.1.223). Catalysed by 2-(1,2-epoxy-1,2-dihydrophenyl)acetyl-CoA isomerase: LL667_04635.
(7) 5-Carboxy-2-pentenoyl-CoA <=> (3S)-3-Hydroxyadipyl-CoA. Reaction R06942. No gene is listed for this step.
(8) (3S)-3-Hydroxyadipyl-CoA <=> 3-Oxoadipyl-CoA. (3S)-3-Hydroxyadipyl-CoA + NAD+ <=> 3-Oxoadipyl-CoA + NADH + H+ (R06941, EC 1.1.1.157). Catalysed by 3-hydroxybutyryl-CoA dehydrogenase: LL667_04640, LL667_11540.
(9) 3-Oxoadipyl-CoA <=> Succinyl-CoA. Succinyl-CoA + Acetyl-CoA <=> CoA + 3-Oxoadipyl-CoA (R00829, EC 2.3.1.16). Catalysed by acetyl-CoA acyltransferase: LL667_11660.

[Pimeloyl-ACP biosynthesis, BioC-BioH pathway, malonyl-ACP => pimeloyl-ACP (module M00572, partly present)]
(1) Malonyl-[acyl-carrier protein] <=> Malonyl-[acp] methyl ester. Reaction R09543. No gene is listed for this step.
(2) Malonyl-[acp] methyl ester <=> 3-Ketoglutaryl-[acp] methyl ester. Malonyl-[acp] methyl ester + Malonyl-[acyl-carrier protein] <=> 3-Ketoglutaryl-[acp] methyl ester + CO2 + Acyl-carrier protein (R10115, EC 2.3.1.179). Catalysed by 3-oxoacyl-[acyl-carrier-protein] synthase II: fabF.
(3) 3-Ketoglutaryl-[acp] methyl ester <=> 3-Hydroxyglutaryl-[acp] methyl ester. 3-Ketoglutaryl-[acp] methyl ester + NADPH + H+ <=> 3-Hydroxyglutaryl-[acp] methyl ester + NADP+ (R10116, EC 1.1.1.100). Catalysed by 3-oxoacyl-[acyl-carrier protein] reductase: fabG.
(4) 3-Hydroxyglutaryl-[acp] methyl ester <=> Enoylglutaryl-[acp] methyl ester. Reaction R10117. No gene is listed for this step.
(5) Enoylglutaryl-[acp] methyl ester <=> Glutaryl-[acp] methyl ester. Enoylglutaryl-[acp] methyl ester + NADPH + H+ <=> Glutaryl-[acp] methyl ester + NADP+ (R10118, EC 1.3.1.10). Catalysed by enoyl-[acyl-carrier protein] reductase I: LL667_06070.
(6) Glutaryl-[acp] methyl ester <=> 3-Ketopimeloyl-[acp] methyl ester. Glutaryl-[acp] methyl ester + Malonyl-[acyl-carrier protein] <=> 3-Ketopimeloyl-[acp] methyl ester + CO2 + Acyl-carrier protein (R10119, EC 2.3.1.179). Catalysed by 3-oxoacyl-[acyl-carrier-protein] synthase II: fabF.
(7) 3-Ketopimeloyl-[acp] methyl ester <=> 3-Hydroxypimeloyl-[acp] methyl ester. 3-Ketopimeloyl-[acp] methyl ester + NADPH + H+ <=> 3-Hydroxypimeloyl-[acp] methyl ester + NADP+ (R10120, EC 1.1.1.100). Catalysed by 3-oxoacyl-[acyl-carrier protein] reductase: fabG.
(8) 3-Hydroxypimeloyl-[acp] methyl ester <=> Enoylpimeloyl-[acp] methyl ester. Reaction R10121. No gene is listed for this step.
(9) Enoylpimeloyl-[acp] methyl ester <=> Pimeloyl-[acyl-carrier protein] methyl ester. Enoylpimeloyl-[acp] methyl ester + NADPH + H+ <=> Pimeloyl-[acyl-carrier protein] methyl ester + NADP+ (R10122, EC 1.3.1.10). Catalysed by enoyl-[acyl-carrier protein] reductase I: LL667_06070.
(10) Pimeloyl-[acyl-carrier protein] methyl ester <=> Pimeloyl-[acyl-carrier protein]. Reaction R09725. No gene is listed for this step.

[Arginine biosynthesis, glutamate => acetylcitrulline => arginine (module M00845, partly present)]
(1) L-Glutamate <=> N-Acetyl-L-glutamate. Reaction R00259. No gene is listed for this step.
(2) N-Acetyl-L-glutamate <=> N-Acetyl-L-glutamate 5-phosphate. ATP + N-Acetyl-L-glutamate <=> ADP + N-Acetyl-L-glutamate 5-phosphate (R02649, EC 2.7.2.8). Catalysed by acetylglutamate kinase: argB (LL667_11285).
(3) N-Acetyl-L-glutamate 5-phosphate <=> N-Acetyl-L-glutamate 5-semialdehyde. N-Acetyl-L-glutamate 5-semialdehyde + Orthophosphate + NADP+ <=> N-Acetyl-L-glutamate 5-phosphate + NADPH + H+ (R03443, EC 1.2.1.38). Catalysed by N-acetyl-gamma-glutamyl-phosphate reductase: argC (LL667_11270).
(4) N-Acetyl-L-glutamate 5-semialdehyde <=> N-Acetylornithine. N-Acetylornithine + 2-Oxoglutarate <=> N-Acetyl-L-glutamate 5-semialdehyde + L-Glutamate (R02283, EC 2.6.1.11). Catalysed by acetylornithine/N-succinyldiaminopimelate aminotransferase: LL667_03125, LL667_11275.
(5) N-Acetylornithine + Carbamoyl phosphate <=> N-Acetyl-L-citrulline. Reaction R07245. No gene is listed for this step.
(6) N-Acetyl-L-citrulline <=> L-Citrulline. N-Acetyl-L-citrulline + H2O <=> Acetate + L-Citrulline (R09107, EC 3.5.1.16). Catalysed by acetylornithine deacetylase: LL667_11290.
(7) L-Citrulline + L-Aspartate <=> N-(L-Arginino)succinate. ATP + L-Citrulline + L-Aspartate <=> AMP + Diphosphate + N-(L-Arginino)succinate (R01954, EC 6.3.4.5). Catalysed by argininosuccinate synthase: argG (LL667_11265).
(8) N-(L-Arginino)succinate <=> L-Arginine + Fumarate. N-(L-Arginino)succinate <=> Fumarate + L-Arginine (R01086, EC 4.3.2.1). Catalysed by argininosuccinate lyase: argH (LL667_11295).

[PreQ1 biosynthesis, GTP => 7-Aminomethyl-7-deazaguanine (module M00988, partly present)]
(1) GTP <=> Formamidopyrimidine nucleoside triphosphate. Reaction R00428 (folE), as in step 1 of module M00126.
(2) Formamidopyrimidine nucleoside triphosphate <=> 2,5-Diaminopyrimidine nucleoside triphosphate. Reaction R05046 (folE), as in step 2 of module M00126.
(3) 2,5-Diaminopyrimidine nucleoside triphosphate <=> 2,5-Diamino-6-(5'-triphosphoryl-3',4'-trihydroxy-2'-oxopentyl)-amino-4-oxopyrimidine. Reaction R05048 (folE), as in step 3 of module M00126.
(4) 2,5-Diamino-6-(5'-triphosphoryl-3',4'-trihydroxy-2'-oxopentyl)-amino-4-oxopyrimidine <=> 7,8-Dihydroneopterin 3'-triphosphate. Reaction R04639 (folE), as in step 4 of module M00126.
(5) 7,8-Dihydroneopterin 3'-triphosphate <=> 6-Carboxy-5,6,7,8-tetrahydropterin. 7,8-Dihydroneopterin 3'-triphosphate + H2O <=> 6-Carboxy-5,6,7,8-tetrahydropterin + Acetaldehyde + Triphosphate (R09959, EC 4.1.2.50). Catalysed by 6-pyruvoyltetrahydropterin/6-carboxytetrahydropterin synthase: LL667_03275.
(6) 6-Carboxy-5,6,7,8-tetrahydropterin <=> 7-Carboxy-7-carbaguanine. 6-Carboxy-5,6,7,8-tetrahydropterin <=> 7-Carboxy-7-carbaguanine + Ammonia (R10002, EC 4.3.99.3). Catalysed by 7-carboxy-7-deazaguanine synthase: LL667_07665.
(7) 7-Carboxy-7-carbaguanine <=> 7-Cyano-7-carbaguanine. Reaction R09978. No gene is listed for this step.
(8) 7-Cyano-7-carbaguanine <=> 7-Aminomethyl-7-carbaguanine. Reaction R07605. No gene is listed for this step.

[Shikimate pathway, phosphoenolpyruvate + erythrose-4P => chorismate (module M00022, partly present)]
(1) Phosphoenolpyruvate + D-Erythrose 4-phosphate <=> 2-Dehydro-3-deoxy-D-arabino-heptonate 7-phosphate. Reaction R01826. No gene is listed for this step.
(2) 2-Dehydro-3-deoxy-D-arabino-heptonate 7-phosphate <=> 3-Dehydroquinate. 2-Dehydro-3-deoxy-D-arabino-heptonate 7-phosphate <=> 3-Dehydroquinate + Orthophosphate (R03083, EC 4.2.3.4). Catalysed by 3-dehydroquinate synthase: aroB (LL667_10955).
(3) 3-Dehydroquinate <=> 3-Dehydroshikimate. 3-Dehydroquinate <=> 3-Dehydroshikimate + H2O (R03084, EC 4.2.1.10). Catalysed by 3-dehydroquinate dehydratase II: LL667_05335.
(4) 3-Dehydroshikimate <=> Shikimate. Reaction R02413. No gene is listed for this step.
(5) Shikimate <=> Shikimate 3-phosphate. ATP + Shikimate <=> ADP + Shikimate 3-phosphate (R02412, EC 2.7.1.71). Catalysed by shikimate kinase: LL667_09860.
(6) Shikimate 3-phosphate <=> 5-O-(1-Carboxyvinyl)-3-phosphoshikimate. Phosphoenolpyruvate + Shikimate 3-phosphate <=> Orthophosphate + 5-O-(1-Carboxyvinyl)-3-phosphoshikimate (R03460, EC 2.5.1.19). Catalysed by 3-phosphoshikimate 1-carboxyvinyltransferase: LL667_05195.
(7) 5-O-(1-Carboxyvinyl)-3-phosphoshikimate <=> Chorismate. 5-O-(1-Carboxyvinyl)-3-phosphoshikimate <=> Chorismate + Orthophosphate (R01714, EC 4.2.3.5). Catalysed by chorismate synthase: aroC (LL667_08715).

[Pyrimidine deoxyribonucleotide biosynthesis, UDP => dTTP (module M00938, partly present)]
(1) UDP <=> dUDP. Reaction R02018 (LL667_02220, LL667_09555, LL667_09550), as in step 7 of module M00053.
(2) dUDP <=> dUTP. Reaction R02331 (LL667_01040), as in step 8 of module M00053.
(3) dUTP <=> dUMP. dUTP + H2O <=> dUMP + Diphosphate (R02100, EC 3.6.1.23). Catalysed by dUTP diphosphatase: dut (LL667_08135).
(4) dUMP <=> dTMP. dUMP + 5,10-Methylenetetrahydrofolate <=> Dihydrofolate + dTMP (R02101, EC 2.1.1.45). Catalysed by thymidylate synthase: LL667_03600.
(5) dTMP <=> dTDP. Reaction R02094. No gene is listed for this step.
(6) dTDP <=> dTTP. ATP + dTDP <=> ADP + dTTP (R02093, EC 2.7.4.6). Catalysed by nucleoside-diphosphate kinase: LL667_01040.

[Tyrosine degradation, tyrosine => homogentisate (module M00044, partly present)]
(1) L-Tyrosine <=> 3-(4-Hydroxyphenyl)pyruvate. L-Tyrosine + 2-Oxoglutarate <=> 3-(4-Hydroxyphenyl)pyruvate + L-Glutamate (R00734, EC 2.6.1.1, 2.6.1.9). Catalysed by aspartate aminotransferase: LL667_00970, LL667_01335, LL667_04320; histidinol-phosphate aminotransferase: hisC.
(2) 3-(4-Hydroxyphenyl)pyruvate <=> Homogentisate. 3-(4-Hydroxyphenyl)pyruvate + Oxygen <=> Homogentisate + CO2 (R02521, EC 1.13.11.27). Catalysed by 4-hydroxyphenylpyruvate dioxygenase: hppD (LL667_09675).
(3) Homogentisate <=> 4-Maleylacetoacetate. Homogentisate + Oxygen <=> 4-Maleylacetoacetate (R02519, EC 1.13.11.5). Catalysed by homogentisate 1,2-dioxygenase: LL667_09690.
(4) 4-Maleylacetoacetate <=> 4-Fumarylacetoacetate. Reaction R03181. No gene is listed for this step.
(5) 4-Fumarylacetoacetate <=> Acetoacetate + Fumarate. Acetoacetate + Fumarate <=> 4-Fumarylacetoacetate + H2O (R01364, EC 3.7.1.2). Catalysed by fumarylacetoacetase: fahA (LL667_09665).

[Pantothenate biosynthesis, valine/L-aspartate => pantothenate (module M00119, partly present)]
(1) L-Valine <=> 3-Methyl-2-oxobutanoic acid. L-Valine + 2-Oxoglutarate <=> 3-Methyl-2-oxobutanoic acid + L-Glutamate (R01214, EC 2.6.1.42). Catalysed by branched-chain amino acid aminotransferase: LL667_01005.
(2) 3-Methyl-2-oxobutanoic acid <=> 2-Dehydropantoate. 5,10-Methylenetetrahydrofolate + 3-Methyl-2-oxobutanoic acid + H2O <=> Tetrahydrofolate + 2-Dehydropantoate (R01226, EC 2.1.2.11). Catalysed by 3-methyl-2-oxobutanoate hydroxymethyltransferase: panB (LL667_07770).
(3) 2-Dehydropantoate <=> (R)-Pantoate. Reaction R02472. No gene is listed for this step.
(4) New starting compound: L-Aspartate <=> beta-Alanine. L-Aspartate <=> beta-Alanine + CO2 (R00489, EC 4.1.1.11). Catalysed by aspartate 1-decarboxylase: LL667_03095.
(5) (R)-Pantoate + beta-Alanine <=> Pantothenate. ATP + (R)-Pantoate + beta-Alanine <=> AMP + Diphosphate + Pantothenate (R02473, EC 6.3.2.1). Catalysed by pantoate--beta-alanine ligase: panC (LL667_09880).

[C5 isoprenoid biosynthesis, mevalonate pathway (module M00095, partly present)]
(1) Acetyl-CoA <=> Acetoacetyl-CoA. 2 Acetyl-CoA <=> CoA + Acetoacetyl-CoA (R00238, EC 2.3.1.16, 2.3.1.9). Catalysed by acetyl-CoA C-acetyltransferase: LL667_11760; acetyl-CoA acyltransferase: LL667_11660.
(2) Acetoacetyl-CoA + Acetyl-CoA <=> (S)-3-Hydroxy-3-methylglutaryl-CoA. Reaction R01978. No gene is listed for this step.
(3) (S)-3-Hydroxy-3-methylglutaryl-CoA <=> (R)-Mevalonate. Reaction R02082. No gene is listed for this step.
(4) (R)-Mevalonate <=> (R)-5-Phosphomevalonate. ATP + (R)-Mevalonate <=> ADP + (R)-5-Phosphomevalonate (R02245, EC 2.7.1.36). Catalysed by mevalonate kinase: LL667_11770.
(5) (R)-5-Phosphomevalonate <=> (R)-5-Diphosphomevalonate. Reaction R03245. No gene is listed for this step.
(6) (R)-5-Diphosphomevalonate <=> Isopentenyl diphosphate. ATP + (R)-5-Diphosphomevalonate <=> ADP + Orthophosphate + Isopentenyl diphosphate + CO2 (R01121, EC 4.1.1.33). Catalysed by diphosphomevalonate decarboxylase: LL667_09340.
(7) Isopentenyl diphosphate <=> Dimethylallyl diphosphate (R01123, EC 5.3.3.2). Catalysed by isopentenyl-diphosphate Delta-isomerase: idi (LL667_10140).

[UDP-MurNAc biosynthesis, Fru-6P => UDP-MurNAc (module M00995, partly present)]
(1) D-Fructose 6-phosphate <=> D-Glucosamine 6-phosphate. L-Glutamine + D-Fructose 6-phosphate <=> L-Glutamate + D-Glucosamine 6-phosphate (R00768, EC 2.6.1.16). Catalysed by glutamine---fructose-6-phosphate transaminase (isomerizing): glmS (LL667_09895).
(2) D-Glucosamine 6-phosphate <=> alpha-D-Glucosamine 1-phosphate. Reaction R02060. No gene is listed for this step.
(3) alpha-D-Glucosamine 1-phosphate <=> N-Acetyl-alpha-D-glucosamine 1-phosphate. Reaction R05332. No gene is listed for this step.
(4) N-Acetyl-alpha-D-glucosamine 1-phosphate <=> UDP-N-acetyl-alpha-D-glucosamine. Reaction R00416. No gene is listed for this step.
(5) UDP-N-acetyl-alpha-D-glucosamine <=> UDP-N-acetyl-3-(1-carboxyvinyl)-D-glucosamine. Phosphoenolpyruvate + UDP-N-acetyl-alpha-D-glucosamine <=> UDP-N-acetyl-3-(1-carboxyvinyl)-D-glucosamine + Orthophosphate (R00660, EC 2.5.1.7). Catalysed by UDP-N-acetylglucosamine 1-carboxyvinyltransferase: murA (LL667_03310).
(6) UDP-N-acetyl-3-(1-carboxyvinyl)-D-glucosamine <=> UDP-N-acetylmuramate. UDP-N-acetylmuramate + NAD+ <=> UDP-N-acetyl-3-(1-carboxyvinyl)-D-glucosamine + NADH + H+ (R03191, EC 1.3.1.98). Catalysed by UDP-N-acetylmuramate dehydrogenase: murB (LL667_04315). Alternatively: UDP-N-acetylmuramate + NADP+ <=> UDP-N-acetyl-3-(1-carboxyvinyl)-D-glucosamine + NADPH + H+ (R03192, EC 1.3.1.98). Catalysed by UDP-N-acetylmuramate dehydrogenase: murB.

[Ornithine-ammonia cycle (module M00978, partly present)]
(1) Ammonia <=> L-Glutamine. ATP + L-Glutamate + Ammonia <=> ADP + Orthophosphate + L-Glutamine (R00253, EC 6.3.1.2). Catalysed by glutamine synthetase: LL667_07125.
(2) L-Glutamine <=> Carbamoyl phosphate. 2 ATP + L-Glutamine + HCO3- + H2O <=> 2 ADP + Orthophosphate + L-Glutamate + Carbamoyl phosphate (R00575, EC 6.3.5.5). Catalysed by carbamoyl-phosphate synthase large subunit: carB (LL667_11990); carbamoyl-phosphate synthase small subunit: carA (LL667_11985).
(3) Carbamoyl phosphate <=> L-Citrulline. Reaction R01398. No gene is listed for this step.
(4) L-Citrulline <=> N-(L-Arginino)succinate. Reaction R01954 (argG), as in step 7 of module M00845.
(5) N-(L-Arginino)succinate <=> L-Arginine. Reaction R01086 (argH), as in step 8 of module M00845.
(6) L-Arginine <=> CO2 + Ammonia. Reaction R13308. No gene is listed for this step.

[Phenylalanine biosynthesis, chorismate => phenylpyruvate => phenylalanine (module M00024, partly present)]
(1) Chorismate <=> Prephenate (R01715, EC 5.4.99.5). Catalysed by chorismate mutase: LL667_01055.
(2) Prephenate <=> Phenylpyruvate. Prephenate <=> Phenylpyruvate + H2O + CO2 (R01373, EC 4.2.1.51). Catalysed by prephenate dehydratase: pheA (LL667_10185).
(3) Phenylpyruvate <=> L-Phenylalanine. L-Phenylalanine + 2-Oxoglutarate <=> Phenylpyruvate + L-Glutamate (R00694, EC 2.6.1.1, 2.6.1.9). Catalysed by aspartate aminotransferase: LL667_00970, LL667_01335, LL667_04320; histidinol-phosphate aminotransferase: hisC.

[C4-dicarboxylic acid cycle, phosphoenolpyruvate carboxykinase type (module M00170, partly present)]
(1) Phosphoenolpyruvate <=> Oxaloacetate. Orthophosphate + Oxaloacetate <=> H2O + Phosphoenolpyruvate + CO2 (R00345, EC 4.1.1.31). Catalysed by phosphoenolpyruvate carboxylase: LL667_10515.
(2) Oxaloacetate <=> L-Aspartate. L-Aspartate + 2-Oxoglutarate <=> Oxaloacetate + L-Glutamate (R00355, EC 2.6.1.1). Catalysed by aspartate aminotransferase: LL667_00970, LL667_01335, LL667_04320.
(3) L-Aspartate <=> Oxaloacetate. Reaction R00355 (LL667_00970, LL667_01335, LL667_04320), as in step 2 of module M00170.
(4) Oxaloacetate <=> Phosphoenolpyruvate. Reaction R00341 (pckA), as in step 1 of module M00003.

[Serine biosynthesis, glycerate-3P => serine (module M00020, partly present)]
(1) 3-Phospho-D-glycerate <=> 3-Phosphonooxypyruvate. 3-Phospho-D-glycerate + NAD+ <=> 3-Phosphonooxypyruvate + NADH + H+ (R01513, EC 1.1.1.95). Catalysed by D-3-phosphoglycerate dehydrogenase / 2-oxoglutarate reductase: LL667_07745, LL667_10150, LL667_12105.
(2) 3-Phosphonooxypyruvate <=> O-Phospho-L-serine. O-Phospho-L-serine + 2-Oxoglutarate <=> 3-Phosphonooxypyruvate + L-Glutamate (R04173, EC 2.6.1.52). Catalysed by phosphoserine aminotransferase: serC (LL667_12110).
(3) O-Phospho-L-serine <=> L-Serine. Reaction R00582. No gene is listed for this step.

[Polyamine biosynthesis, arginine => agmatine => putrescine => spermidine (module M00133, partly present)]
(1) L-Arginine <=> Agmatine. L-Arginine <=> Agmatine + CO2 (R00566, EC 4.1.1.19). Catalysed by arginine decarboxylase: LL667_08460.
(2) Agmatine <=> Putrescine. Agmatine + H2O <=> Putrescine + Urea (R01157, EC 3.5.3.11). Catalysed by agmatinase: speB (LL667_08475).
(3) New starting compound: S-Adenosyl-L-methionine <=> S-Adenosylmethioninamine. Reaction R00178. No gene is listed for this step.
(4) S-Adenosylmethioninamine + Putrescine <=> Spermidine. Reaction R01920. No gene is listed for this step.

[Propanoyl-CoA metabolism, propanoyl-CoA => succinyl-CoA (module M00741, partly present)]
(1) Propanoyl-CoA <=> (S)-Methylmalonyl-CoA. Reaction R01859. No gene is listed for this step.
(2) (S)-Methylmalonyl-CoA <=> (R)-Methylmalonyl-CoA. (R)-Methylmalonyl-CoA <=> (S)-Methylmalonyl-CoA (R02765, EC 5.1.99.1). Catalysed by methylmalonyl-CoA/ethylmalonyl-CoA epimerase: mce (LL667_02720).
(3) (R)-Methylmalonyl-CoA <=> Succinyl-CoA (R00833, EC 5.4.99.2). Catalysed by methylmalonyl-CoA mutase: scpA (LL667_07365), LL667_11710.

[Glycogen degradation, glycogen => glucose-6P (module M00855, partly present)]
(1) Starch <=> D-Glucose 1-phosphate. Starch + Orthophosphate <=> Amylose + D-Glucose 1-phosphate (R02111, EC 2.4.1.1). Catalysed by glycogen phosphorylase: glgP (LL667_02465); 4-alpha-glucanotransferase: LL667_08550.
(2) D-Glucose 1-phosphate <=> D-Glucose 6-phosphate (R08639, EC 5.4.2.2). Catalysed by phosphoglucomutase: LL667_01340.

[Guanine ribonucleotide degradation, GMP => Urate (module M00959, partly present)]
(1) GMP <=> Guanosine. GMP + H2O <=> Guanosine + Orthophosphate (R01227, EC 3.1.3.5). Catalysed by 5'-nucleotidase: LL667_09835; 5'/3'-nucleotidase: surE (LL667_06935).
(2) Guanosine <=> Guanine. Guanosine + Orthophosphate <=> Guanine + alpha-D-Ribose 1-phosphate (R02147, EC 2.4.2.1). Catalysed by purine-nucleoside phosphorylase: deoD (LL667_08095).
(3) Guanine <=> Xanthine. Reaction R01676. No gene is listed for this step.
(4) Xanthine <=> Urate. Reaction R02103 or R02107. No gene is listed for this step.

[UDP-MurNAc biosynthesis, anhMurNAc => UDP-MurNAc (module M00996, partly present)]
(1) 1,6-Anhydro-N-acetyl-beta-muramate <=> N-Acetylmuramic acid 6-phosphate. ATP + 1,6-Anhydro-N-acetyl-beta-muramate + H2O <=> ADP + N-Acetylmuramic acid 6-phosphate (R12755, EC 2.7.1.170). Catalysed by anhydro-N-acetylmuramic acid kinase: LL667_00750.
(2) N-Acetylmuramic acid 6-phosphate <=> N-Acetylmuramate. Reaction R11785. No gene is listed for this step.
(3) N-Acetylmuramate <=> N-Acetylmuramic acid alpha-1-phosphate. Reaction R11024. No gene is listed for this step.
(4) N-Acetylmuramic acid alpha-1-phosphate <=> UDP-N-acetylmuramate. N-Acetylmuramic acid alpha-1-phosphate + UTP <=> UDP-N-acetylmuramate + Diphosphate (R11025, EC 2.7.7.99). Catalysed by N-acetyl-alpha-D-muramate 1-phosphate uridylyltransferase: LL667_05950.

[Zeaxanthin biosynthesis, lycopene => beta-carotene => zeaxanthin (module M01045, partly present)]
(1) Lycopene <=> gamma-Carotene. Reaction R05341. No gene is listed for this step.
(2) gamma-Carotene <=> beta-Carotene. Reaction R03824. No gene is listed for this step.
(3) beta-Carotene => beta-Cryptoxanthin. beta-Carotene + 2 Reduced ferredoxin + H+ + Oxygen <=> beta-Cryptoxanthin + 2 Oxidized ferredoxin + H2O (R07558, EC 1.14.15.24). Catalysed by beta-carotene 3-hydroxylase: LL667_01780.
(4) beta-Cryptoxanthin => Zeaxanthin. beta-Cryptoxanthin + 2 Reduced ferredoxin + H+ + Oxygen <=> Zeaxanthin + 2 Oxidized ferredoxin + H2O (R07559, EC 1.14.15.24). Catalysed by beta-carotene 3-hydroxylase: LL667_01780.

[Further reactions]
  (S)-3-Hydroxyhexadecanoyl-CoA <=> 3-Oxopalmitoyl-CoA. (S)-3-Hydroxyhexadecanoyl-CoA + NAD+ <=> 3-Oxopalmitoyl-CoA + NADH + H+ (R04737, EC 1.1.1.35). Catalysed by 3-hydroxyacyl-CoA dehydrogenase: LL667_11665.
  3-Oxopalmitoyl-CoA <=> Tetradecanoyl-CoA + Acetyl-CoA. Tetradecanoyl-CoA + Acetyl-CoA <=> CoA + 3-Oxopalmitoyl-CoA (R03991, EC 2.3.1.16). Catalysed by acetyl-CoA acyltransferase: LL667_11660.
  (S)-3-Hydroxytetradecanoyl-CoA <=> 3-Oxotetradecanoyl-CoA. (S)-3-Hydroxytetradecanoyl-CoA + NAD+ <=> 3-Oxotetradecanoyl-CoA + NADH (R04739, EC 1.1.1.35). Catalysed by 3-hydroxyacyl-CoA dehydrogenase: LL667_11665.
  3-Oxotetradecanoyl-CoA <=> Lauroyl-CoA + Acetyl-CoA. Lauroyl-CoA + Acetyl-CoA <=> CoA + 3-Oxotetradecanoyl-CoA (R03858, EC 2.3.1.16). Catalysed by acetyl-CoA acyltransferase: LL667_11660.
  (S)-3-Hydroxydodecanoyl-CoA <=> 3-Oxododecanoyl-CoA. (S)-3-Hydroxydodecanoyl-CoA + NAD+ <=> 3-Oxododecanoyl-CoA + NADH + H+ (R04741, EC 1.1.1.35). Catalysed by 3-hydroxyacyl-CoA dehydrogenase: LL667_11665.
  3-Oxododecanoyl-CoA <=> Decanoyl-CoA + Acetyl-CoA. Decanoyl-CoA + Acetyl-CoA <=> CoA + 3-Oxododecanoyl-CoA (R04742, EC 2.3.1.16). Catalysed by acetyl-CoA acyltransferase: LL667_11660.
  (S)-Hydroxydecanoyl-CoA <=> 3-Oxodecanoyl-CoA. (S)-Hydroxydecanoyl-CoA + NAD+ <=> 3-Oxodecanoyl-CoA + NADH + H+ (R04743, EC 1.1.1.35). Catalysed by 3-hydroxyacyl-CoA dehydrogenase: LL667_11665.
  3-Oxodecanoyl-CoA <=> Octanoyl-CoA + Acetyl-CoA. Octanoyl-CoA + Acetyl-CoA <=> CoA + 3-Oxodecanoyl-CoA (R03778, EC 2.3.1.16). Catalysed by acetyl-CoA acyltransferase: LL667_11660.
  (S)-3-Hydroxyoctanoyl-CoA <=> 3-Oxooctanoyl-CoA. (S)-3-Hydroxyoctanoyl-CoA + NAD+ <=> 3-Oxooctanoyl-CoA + NADH + H+ (R04745, EC 1.1.1.35). Catalysed by 3-hydroxyacyl-CoA dehydrogenase: LL667_11665.
  3-Oxooctanoyl-CoA <=> Hexanoyl-CoA + Acetyl-CoA. Hexanoyl-CoA + Acetyl-CoA <=> CoA + 3-Oxooctanoyl-CoA (R04747, EC 2.3.1.16). Catalysed by acetyl-CoA acyltransferase: LL667_11660.
  (S)-Hydroxyhexanoyl-CoA <=> 3-Oxohexanoyl-CoA. (S)-Hydroxyhexanoyl-CoA + NAD+ <=> 3-Oxohexanoyl-CoA + NADH + H+ (R04748, EC 1.1.1.35). Catalysed by 3-hydroxyacyl-CoA dehydrogenase: LL667_11665.
  3-Oxohexanoyl-CoA <=> Butanoyl-CoA + Acetyl-CoA. Acetyl-CoA + Butanoyl-CoA <=> CoA + 3-Oxohexanoyl-CoA (R01177, EC 2.3.1.16, 2.3.1.9). Catalysed by acetyl-CoA C-acetyltransferase: LL667_11760; acetyl-CoA acyltransferase: LL667_11660.
  Crotonoyl-CoA <=> (S)-3-Hydroxybutanoyl-CoA. (S)-3-Hydroxybutanoyl-CoA <=> Crotonoyl-CoA + H2O (R03026, EC 4.2.1.150). Catalysed by short-chain-enoyl-CoA hydratase: LL667_07875.
  (S)-3-Hydroxybutanoyl-CoA <=> Acetoacetyl-CoA. (S)-3-Hydroxybutanoyl-CoA + NAD+ <=> Acetoacetyl-CoA + NADH + H+ (R01975, EC 1.1.1.35). Catalysed by 3-hydroxyacyl-CoA dehydrogenase: LL667_11665.
  3-Oxo-OPC8-CoA <=> OPC6-CoA. OPC6-CoA + Acetyl-CoA <=> CoA + 3-Oxo-OPC8-CoA (R07891, EC 2.3.1.16). Catalysed by acetyl-CoA acyltransferase: LL667_11660.
  3-Oxo-OPC6-CoA <=> OPC4-CoA. OPC4-CoA + Acetyl-CoA <=> CoA + 3-Oxo-OPC6-CoA (R07895, EC 2.3.1.16). Catalysed by acetyl-CoA acyltransferase: LL667_11660.
  3-Oxo-OPC4-CoA <=> (+)-7-Isojasmonic acid CoA. (+)-7-Isojasmonic acid CoA + Acetyl-CoA <=> CoA + 3-Oxo-OPC4-CoA (R07899, EC 2.3.1.16). Catalysed by acetyl-CoA acyltransferase: LL667_11660.
  (2S)-Ethylmalonyl-CoA <=> (2R)-Ethylmalonyl-CoA (R09979, EC 5.1.99.1). Catalysed by methylmalonyl-CoA/ethylmalonyl-CoA epimerase: mce.
  2-Oxoglutarate <=> L-Glutamate. L-Glutamate + NADP+ + H2O <=> 2-Oxoglutarate + Ammonia + NADPH + H+ (R00248, EC 1.4.1.4). Catalysed by glutamate dehydrogenase (NADP+): gdhA (LL667_07175).
  D-Erythrose 4-phosphate + Glycerone phosphate <=> Sedoheptulose 1,7-bisphosphate. Sedoheptulose 1,7-bisphosphate <=> Glycerone phosphate + D-Erythrose 4-phosphate (R01829, EC 4.1.2.13). Catalysed by fructose-bisphosphate aldolase, class II: fbaA.
  (S)-3-Methyl-2-oxopentanoic acid <=> L-Isoleucine. L-Isoleucine + 2-Oxoglutarate <=> (S)-3-Methyl-2-oxopentanoic acid + L-Glutamate (R02199, EC 2.6.1.42). Catalysed by branched-chain amino acid aminotransferase: LL667_01005.
  5-Oxopentanoate <=> Glutarate. 5-Oxopentanoate + NAD+ + H2O <=> Glutarate + NADH + H+ (R02401, EC 1.2.1.20). Catalysed by succinate-semialdehyde dehydrogenase / glutarate-semialdehyde dehydrogenase: LL667_03810.
  Glutaryl-CoA <=> Crotonoyl-CoA. Glutaryl-CoA + Electron-transferring flavoprotein <=> Crotonoyl-CoA + Reduced electron-transferring flavoprotein + CO2 (R02488, EC 1.3.8.6). Catalysed by glutaryl-CoA dehydrogenase: LL667_00950.
  L-2-Aminoadipate 6-semialdehyde <=> L-2-Aminoadipate (R13037). Catalysed by L-aminoadipate-semialdehyde dehydrogenase: LL667_12040.
  alpha-D-Glucose 6-phosphate <=> beta-D-Glucose 6-phosphate (R02739, EC 5.3.1.9). Catalysed by glucose-6-phosphate isomerase: pgi.
  Uridine <=> alpha-D-Ribose 1-phosphate. Uridine + Orthophosphate <=> Uracil + alpha-D-Ribose 1-phosphate (R01876, EC 2.4.2.3). Catalysed by uridine phosphorylase: LL667_06055.
  Thiamin monophosphate <=> Thiamin diphosphate. ATP + Thiamin monophosphate <=> ADP + Thiamin diphosphate (R00617, EC 2.7.4.16). Catalysed by thiamine-monophosphate kinase: thiL (LL667_06275).
  2-Methoxy-6-all-trans-polyprenyl-1,4-benzoquinol <=> 5-Methoxy-2-methyl-3-(all-trans-polyprenyl)benzene-1,4-diol. S-Adenosyl-L-methionine + 2-Methoxy-6-all-trans-polyprenyl-1,4-benzoquinol <=> S-Adenosyl-L-homocysteine + 5-Methoxy-2-methyl-3-(all-trans-polyprenyl)benzene-1,4-diol (R09737, EC 2.1.1.201). Catalysed by demethylmenaquinone methyltransferase / 2-methoxy-6-polyprenyl-1,4-benzoquinol methylase: ubiE.
  L-Homocysteine <=> L-Methionine. 5-Methyltetrahydrofolate + L-Homocysteine <=> Tetrahydrofolate + L-Methionine (R00946, EC 2.1.1.13). Catalysed by 5-methyltetrahydrofolate--homocysteine methyltransferase: metH (LL667_05215), LL667_05225.
  Cob(II)yrinate a,c diamide <=> Adenosyl cobyrinate a,c diamide. 2 ATP + 2 Cob(II)yrinate a,c diamide + [Reduced NADPH---hemoprotein reductase] <=> 2 Triphosphate + 2 Adenosyl cobyrinate a,c diamide + [Oxidized NADPH---hemoprotein reductase] (R12184, EC 2.5.1.17). Catalysed by cob(I)alamin adenosyltransferase: LL667_08450.
  2-Hydroxy-6-ketononatrienedioate <=> 2-Hydroxy-2,4-pentadienoate. 2-Hydroxy-6-ketononatrienedioate + H2O <=> 2-Hydroxy-2,4-pentadienoate + Fumarate (R06789, EC 3.7.1.14). Catalysed by 2-hydroxy-6-oxonona-2,4-dienedioate hydrolase: LL667_06555.
  3,4-Dihydroxy-L-phenylalanine <=> 4,5-seco-Dopa. 3,4-Dihydroxy-L-phenylalanine + Oxygen <=> 4,5-seco-Dopa (R08836, EC 1.13.11.-). Catalysed by 4,5-DOPA dioxygenase extradiol: ygiD (LL667_03740).
  Coproporphyrin III <=> Fe-coproporphyrin III. Fe-coproporphyrin III + 2 H+ <=> Coproporphyrin III + Fe2+ (R11329, EC 4.99.1.9). Catalysed by protoporphyrin/coproporphyrin ferrochelatase: hemH.
  (2S,3R)-3-Hydroxybutane-1,2,3-tricarboxylate <=> Succinate. (2S,3R)-3-Hydroxybutane-1,2,3-tricarboxylate <=> Pyruvate + Succinate (R00409, EC 4.1.3.30). Catalysed by isocitrate/methylisocitrate lyase: aceA.
  L-Leucine <=> 4-Methyl-2-oxopentanoate. L-Leucine + 2-Oxoglutarate <=> 4-Methyl-2-oxopentanoate + L-Glutamate (R01090, EC 2.6.1.42). Catalysed by branched-chain amino acid aminotransferase: LL667_01005.
  4-Methyl-2-oxopentanoate + Thiamin diphosphate <=> 3-Methyl-1-hydroxybutyl-ThPP + CO2 (R07601, EC 1.2.4.4). Catalysed by 2-oxoisovalerate dehydrogenase E1 component: LL667_11350.
  3-Methyl-1-hydroxybutyl-ThPP + Enzyme N6-(lipoyl)lysine <=> [Dihydrolipoyllysine-residue (2-methylpropanoyl)transferase] S-(3-methylbutanoyl)dihydrolipoyllysine + Thiamin diphosphate (R07602, EC 1.2.4.4). Catalysed by 2-oxoisovalerate dehydrogenase E1 component: LL667_11350.
  3-Methylcrotonyl-CoA <=> 3-Methylglutaconyl-CoA. ATP + 3-Methylcrotonyl-CoA + HCO3- <=> ADP + Orthophosphate + 3-Methylglutaconyl-CoA (R04138, EC 6.4.1.4). Catalysed by 3-methylcrotonyl-CoA carboxylase beta subunit: LL667_03750.
  (S)-3-Hydroxy-3-methylglutaryl-CoA <=> Acetoacetate. (S)-3-Hydroxy-3-methylglutaryl-CoA <=> Acetyl-CoA + Acetoacetate (R01360, EC 4.1.3.4). Catalysed by hydroxymethylglutaryl-CoA lyase: LL667_07585.
  Coenzyme M 7-mercaptoheptanoylthreonine-phosphate heterodisulfide <=> Coenzyme B + Coenzyme M. Coenzyme M 7-mercaptoheptanoylthreonine-phosphate heterodisulfide + Dihydromethanophenazine <=> Coenzyme B + Coenzyme M + Methanophenazine (R04540, EC 1.8.98.1). Catalysed by heterodisulfide reductase subunit D: LL667_07705.
  Anthraniloyl-CoA <=> 2-Methylquinolin-4-ol. Anthraniloyl-CoA + 2 Malonyl-CoA <=> 2-Methylquinolin-4-ol + 3 CO2 + 3 CoA (R12049, EC 2.3.1.-). Catalysed by acyl carrier protein: LL667_08305.
  Indoleglycerol phosphate <=> Indole. Indoleglycerol phosphate <=> Indole + D-Glyceraldehyde 3-phosphate (R02340, EC 4.2.1.20). Catalysed by tryptophan synthase alpha chain: trpA; tryptophan synthase beta chain: trpB.
  Nitrous oxide <=> Nitrogen. Nitrogen + 2 Ferricytochrome c + H2O <=> Nitrous oxide + 2 Ferrocytochrome c + 2 H+ (R02804, EC 1.7.2.4). Catalysed by nitrous-oxide reductase: nosZ (LL667_03985).
  Acetate <=> Acetyl-CoA. ATP + Acetate + CoA <=> AMP + Diphosphate + Acetyl-CoA (R00235, EC 6.2.1.1). Catalysed by acetyl-CoA synthetase: acs (LL667_11940).
  5,10-Methylenetetrahydrofolate <=> 5-Methyltetrahydrofolate. 5-Methyltetrahydrofolate + NAD+ <=> 5,10-Methylenetetrahydrofolate + NADH + H+ (R07168, EC 1.5.1.54). Catalysed by methylenetetrahydrofolate reductase (NADH): metF (LL667_05210).
  2-Oxo-3-hydroxy-4-phosphobutanoate <=> O-Phospho-4-hydroxy-L-threonine. O-Phospho-4-hydroxy-L-threonine + 2-Oxoglutarate <=> 2-Oxo-3-hydroxy-4-phosphobutanoate + L-Glutamate (R05085, EC 2.6.1.52). Catalysed by phosphoserine aminotransferase: serC.
  3-Amino-2-oxopropyl phosphate <=> Pyridoxine phosphate. 3-Amino-2-oxopropyl phosphate + 1-Deoxy-D-xylulose 5-phosphate <=> Pyridoxine phosphate + Orthophosphate + 2 H2O (R05838, EC 2.6.99.2). Catalysed by pyridoxine 5-phosphate synthase: LL667_09320.
